The Consensus Genome-Scale Metabolic Model of Kluyveromyces marxianus (LabFisUFV/KmarxianusEthanol): Glycine, serine and threonine metabolism
Organism: Kluyveromyces marxianus
7 reactions and 15 genes.

- L-threonine ⇌ acetaldehyde + L-glycine in the cytoplasm. L-threonine acetaldehyde-lyase (glycine-forming) (EC 4.1.2.5), encoded by COBRAProtein366 [KLMA_10781] or COBRAProtein367 [KLMA_30275].
- 5,10-methylenetetrahydrofolate + 2 H+ + H2O + L-glycine ⇌ L-serine + THF in the cytoplasm. 5,10-Methylenetetrahydrofolate:glycine hydroxymethyltransferase (EC 2.1.2.1), encoded by COBRAProtein828 [KLMA_50050] or COBRAProtein829 [KLMA_20305].
- L-serine ⇌ ammonium + pyruvate in the cytoplasm. L-serine ammonia-lyase (EC 4.3.1.17, 4.3.1.19), encoded by COBRAProtein164 [KLMA_10018] or COBRAProtein447 [KLMA_50297] or COBRAProtein811 [KLMA_20637].
- CDP-diacylglycerol + L-serine → CMP + phosphatidyl-L-serine in the cytoplasm. CDP-diacylglycerol:L-serine 3-phosphatidyltransferase (EC 2.7.8.8), encoded by COBRAProtein166 [KLMA_20262].
- 5,10-methylenetetrahydrofolate + 2 H+ + H2O + L-glycine ⇌ L-serine + THF in the mitochondrion. 5,10-Methylenetetrahydrofolate:glycine hydroxymethyltransferase (EC 2.1.2.1), encoded by COBRAProtein828 [KLMA_50050] or COBRAProtein829 [KLMA_20305].
- choline + NAD ⇌ betaine aldehyde + H+ + NADH in the cytoplasm. choline[c]+NAD[c]<=>betaine aldehyde[c]+H+[c]+NADH[c] (EC 1.1.1.1), encoded by COBRAProtein24 [KLMA_40102] or COBRAProtein25 [KLMA_40220] or COBRAProtein26 [KLMA_80306] or COBRAProtein27 [KLMA_20158] or COBRAProtein28 [KLMA_20005] or COBRAProtein826 [KLMA_50315] or COBRAProtein23 [KLMA_40624].
- choline + NADP(+) ⇌ betaine aldehyde + H+ + NADPH in the cytoplasm. choline[c]+NADP(+)[c]<=>betaine aldehyde[c]+H+[c]+NADPH[c] (EC 1.1.1.1), encoded by COBRAProtein24 [KLMA_40102] or COBRAProtein25 [KLMA_40220] or COBRAProtein26 [KLMA_80306] or COBRAProtein27 [KLMA_20158] or COBRAProtein28 [KLMA_20005] or COBRAProtein826 [KLMA_50315] or COBRAProtein23 [KLMA_40624].

Genes: COBRAProtein164, COBRAProtein447, COBRAProtein811, COBRAProtein366, COBRAProtein367, COBRAProtein828, COBRAProtein829, COBRAProtein166, COBRAProtein24, COBRAProtein25, COBRAProtein26, COBRAProtein27, COBRAProtein28, COBRAProtein826, COBRAProtein23